One subsystem of BiGGr 562_28394, a genome-scale metabolic model of Escherichia coli (genome 562.28394): 8 reactions and 12 genes.
The model file names no subsystems; reactions are grouped by the subsystem or pathway that their identifiers have in BiGG, VMH, KEGG or MetaCyc, so a group may be only a fragment of its pathway.

reaction | equation | compartment | EC | gene rule | PMID
alanine racemase | L-alanine <-> D-alanine | cytosol | 5.1.1.1 | IHKEDPDF_01184 or IHKEDPDF_04056 | -
L-alanine transaminase | 2-oxoglutarate(2-) + L-alanine <-> L-glutamate(1-) + pyruvate | cytosol | 2.6.1.2 | IHKEDPDF_02296 or IHKEDPDF_02385 | -
aspartate transaminase | 2-oxoglutarate(2-) + L-aspartate(1-) <-> L-glutamate(1-) + oxaloacetate(2-) | cytosol | 2.6.1.1 | IHKEDPDF_00927 or IHKEDPDF_04057 | -
L-asparaginase | L-asparagine + H2O -> L-aspartate(1-) + ammonium | periplasm | 3.5.1.1, 3.5.1.38, 3.5.5.4 | IHKEDPDF_02958 | -
L-aspartase | L-aspartate(1-) -> fumarate(2-) + ammonium | cytosol | 4.3.1.1 | IHKEDPDF_04146 | -
L-asparaginase | L-asparagine + H2O -> L-aspartate(1-) + ammonium | cytosol | 3.5.1.1, 3.5.1.38, 3.5.5.4 | IHKEDPDF_01772 or IHKEDPDF_00827 | -
asparagine synthetase | L-aspartate(1-) + ATP(4-) + ammonium -> adenosine 5'-monophosphate(2-) + L-asparagine + hydron + diphosphate(3-) | cytosol | 6.3.1.1, 6.3.5.4 | IHKEDPDF_03746 or IHKEDPDF_00671 | -
asparagine synthase (glutamine-hydrolysing) | L-aspartate(1-) + ATP(4-) + L-glutamine + H2O -> adenosine 5'-monophosphate(2-) + L-asparagine + L-glutamate(1-) + hydron + diphosphate(3-) | cytosol | 6.3.5.4 | IHKEDPDF_00671 | -

Genes: IHKEDPDF_01184, IHKEDPDF_04056, IHKEDPDF_02296, IHKEDPDF_02385, IHKEDPDF_00927, IHKEDPDF_04057, IHKEDPDF_04146, IHKEDPDF_01772, IHKEDPDF_00827, IHKEDPDF_03746, IHKEDPDF_00671, IHKEDPDF_02958

Subsystem: Alanine and Aspartate Metabolism